One subsystem of AGORA2 Escherichia coli KTE180, a genome-scale metabolic model of Escherichia coli KTE180, version 2.01: 15 reactions and 24 genes.

1. galactose-6-phosphate isomerase, EC 5.3.1.26
   6-Phospho-D-galactose ⇌ D-Tagatose 6-phosphate  (cytosol)
   Genes: WP_000151734.1 or WKY_RS23865

2. Galactitol-1-phosphate dehydrogenase, EC 1.1.1.251
   Galactitol 1-phosphate + NAD+ ⇌ H+ + NADH + D-Tagatose 6-phosphate  (cytosol)
   Genes: (WP_000844247.1 or WKY_RS12900) or (WP_000844247.1 or WKY_RS12900)

3. galactonate dehydratase, EC 4.2.1.6
   D-Galactonate → 2-Dehydro-3-deoxy-D-galactonate + H2O  (cytosol)
   Genes: WKY_RS04770 or WKY_RS04770

4. 2-dehydro-3-deoxygalactonokinase, EC 2.7.1.58
   2-Dehydro-3-deoxy-D-galactonate + ATP → 2-Dehydro-3-deoxy-D-galactonate 6-phosphate + ADP + H+  (cytosol)
   Genes: WKY_RS04760 or WKY_RS04025

5. 2-dehydro-3-deoxy-6-phosphogalactonate aldolase, EC 4.1.2.21
   2-Dehydro-3-deoxy-D-galactonate 6-phosphate ⇌ Glyceraldehyde 3-phosphate + Pyruvate  (cytosol)
   Genes: (WKY_RS04765 or WKY_RS04030) or WKY_RS08040

6. Tagatose-bisphosphate aldolase, EC 4.1.2.40
   D-Tagatose 1,6-biphosphate ⇌ Dihydroxyacetone phosphate + Glyceraldehyde 3-phosphate  (cytosol)
   Genes: WKY_RS07695

7. galactitol-1-phosphate:NAD+ oxidoreductase
   Galactitol 1-phosphate + NAD+ ⇌ L-Tagatose 6-phosphate + NADH  (cytosol)
   Genes: WP_000844247.1 or WKY_RS12900

8. 3-Ketolactose galactohydrolase
   3-Ketolactose + H2O ⇌ 3-Keto-beta-D-galactose + beta D-glucose  (cytosol)
   Genes: WKY_RS22250 or WP_000177872.1

9. b-galactosidase, EC 3.2.1.23
   H2O + Lactose → D-Galactose + D-glucose  (cytosol)
   Genes: (WKY_RS22250 or WP_000177872.1) or (WKY_RS22250 or WP_000177872.1)

10. Galactokinase, EC 2.7.1.6
   ATP + D-Galactose → ADP + D-galactopyranose 1-phosphate + H+  (cytosol)
   Genes: WKY_RS20155 or WP_000053414.1

11. Galactose-1-Phosphate Uridylyltransferase, EC 2.7.7.10, 2.7.7.64
   D-galactopyranose 1-phosphate + H+ + UTP ⇌ Diphosphate + UDP-D-galactose(2-)  (cytosol)
   Genes: WP_000191502.1 or WKY_RS20150

12. UDPglucose 4-Epimerase, EC 5.1.3.2
   UDPglucose ⇌ UDP-D-galactose(2-)  (cytosol)
   Genes: WKY_RS20145 or WP_001265445.1

13. UDPglucose-Hexose-1-Phosphate Uridylyltransferase, EC 2.7.7.12
   D-galactopyranose 1-phosphate + UDPglucose ⇌ D-Glucose 1-phosphate + UDP-D-galactose(2-)  (cytosol)

14. UTP-Glucose-1-Phosphate Uridylyltransferase, EC 2.7.7.9
   D-Glucose 1-phosphate + H+ + UTP ⇌ Diphosphate + UDPglucose  (cytosol)
   Genes: WP_000183053.1 or WP_000718995.1 or WKY_RS13335 or WKY_RS17375

15. 1,4-Lactone hydroxyacylhydrolase
   1,4-Lactone + H2O ⇌ 4-Hydroxyacid + H+  (cytosol)
   Genes: WP_000635525.1

Genes: WKY_RS04760, WKY_RS04025, WKY_RS04765, WKY_RS04030, WKY_RS08040, WP_000151734.1, WKY_RS23865, WKY_RS04770, WKY_RS20155, WP_000053414.1, WP_000191502.1, WKY_RS20150, WP_000183053.1, WP_000718995.1, WKY_RS13335, WKY_RS17375, WP_000844247.1, WKY_RS12900, WKY_RS22250, WP_000177872.1, WP_000635525.1, WKY_RS07695, WKY_RS20145, WP_001265445.1

Subsystem: Galactose metabolism